Butanoate metabolism - Pedobacter sp. WC2423
KEGG pathway pedo00650
Organism: Pedobacter sp. WC2423 (Prokaryotes > Bacteria > Bacteroidota > Pedobacter)
Derived from the reference map by orthology, which does not show that the pathway is active here.
Only part of this genome's gene assignments is listed here.
Class: Metabolism > Carbohydrate metabolism

## Reactions
- Succinate <=> Fumarate. Quinone + Succinate <=> Hydroquinone + Fumarate (R02164, EC 1.3.5.1). Catalysed by succinate dehydrogenase iron-sulfur subunit: AB3G38_13015.
- Pyruvate => (S)-2-Acetolactate. (S)-2-Acetolactate + CO2 <=> 2 Pyruvate (R00226, EC 2.2.1.6). Catalysed by acetolactate synthase I/II/III large subunit: ilvB (AB3G38_12770); acetolactate synthase I/III small subunit: ilvN (AB3G38_12775).
- (S)-2-Acetolactate => (R)-Acetoin. (S)-2-Acetolactate <=> (R)-Acetoin + CO2 (R02948, EC 4.1.1.5). Catalysed by acetolactate decarboxylase: AB3G38_22695.
- Crotonoyl-CoA => Butanoyl-CoA. Butanoyl-CoA + NAD+ <=> Crotonoyl-CoA + NADH + H+ (R01171, EC 1.3.1.44). Catalysed by enoyl-[acyl-carrier protein] reductase / trans-2-enoyl-CoA reductase (NAD+): fabV (AB3G38_25175).
